Organism: Bos taurus
Category: Metabolite Pathway / Metabolic
Propagated by homology from SMP0019052

Summary:
A triglyceride (TG, triacylglycerol, TAG, or triacylglyceride) is an ester derived from glycerol and three fatty acids. Triglycerides are the main constituents of body fat in humans and other animals, as well as vegetable fat. They are also present in the blood to enable the bidirectional transference of adipose fat and blood glucose from the liver, and are a major component of human skin oils. (Wikipedia) De novo biosynthesis of triglycerides is also known as the phosphatidic acid pathway, and it is mainly associated with the liver and adipose tissue. All membrane-localized enzymes are coloured dark green in the image. First, dihydroxyacetone phosphate (or glycerone phosphate) from glycolysis is used by the cytosolic enzyme glycerol-3-phosphate dehydrogenase [NAD(+)] to synthesize sn-glycerol 3-phosphate. Second, the mitochondrial outer membrane enzyme glycerol-3-phosphate acyltransferase esterifies an acyl-group to the sn-1 position of sn-glycerol 3-phosphate to form 1-acyl-sn-glycerol 3-phosphate (lysophosphatidic acid or LPA). The next three steps are localized to the endoplasmic reticulum membrane. The enzyme 1-acyl-sn-glycerol-3-phosphate acyltransferase converts LPA into phosphatidic acid (1,2-diacyl-sn-glycerol 3-phosphate) by esterifying an acyl-group to the sn-2 position of the glycerol backbone. Next, magnesium-dependent phosphatidate phosphatase catalyzes the conversion of phosphatidic acid into diacylglycerol. Last, the enzyme diacylglycerol O-acyltransferase synthesizes triacylglycerol from diacylglycerol and a fatty acyl-CoA.

Proteins:
Glycerol-3-phosphate dehydrogenase [NAD(+)], cytoplasmic (GPD1, Q5EA88)

Metabolites:
Coenzyme A; DG(20:0/16:1(9Z)/0:0); Dihydroxyacetone phosphate; Eicosanoyl-CoA; Glycerol 3-phosphate; Hydrogen Ion; LysoPA(20:0/0:0); Meadoyl-CoA; NAD; NADH; PA(20:0/16:1(9Z)); Palmitoleyl-CoA; Phosphate; TG(20:0/16:1(9Z)/20:3(5Z,8Z,11Z)); Water

Reactions among these elements:
1. Dihydroxyacetone phosphate + NADH => Glycerol 3-phosphate + NAD; catalysed by Glycerol-3-phosphate dehydrogenase [NAD(+)], cytoplasmic (GPD1)
2. Eicosanoyl-CoA + Glycerol 3-phosphate => Coenzyme A + LysoPA(20:0/0:0); catalysed by Glycerol-3-phosphate acyltransferase (GNPAT)
3. LysoPA(20:0/0:0) + Palmitoleyl-CoA => Coenzyme A + PA(20:0/16:1(9Z)); catalysed by 1-Acyl-sn-glycerol-3-phosphate acyltransferase
4. PA(20:0/16:1(9Z)) + Water => DG(20:0/16:1(9Z)/0:0) + Phosphate; catalysed by Phosphatidate phosphatase
5. DG(20:0/16:1(9Z)/0:0) + Meadoyl-CoA => TG(20:0/16:1(9Z)/20:3(5Z,8Z,11Z)) + Coenzyme A; catalysed by Diacylglycerol O-acyltransferase

References:
PMID 16305752, PMID 16276094, PMID 11860120, PMID 19393038, PMID 11827942, PMID 12077321

Pathway: De Novo Triacylglycerol Biosynthesis TG(20:0/16:1(9Z)/20:3(5Z,8Z,11Z)) (SMP0152714)